One subsystem of Path2Models BMID000000141264, a genome-scale metabolic model of Acetobacter pasteurianus IFO 3283-12: 15 reactions and 15 genes.
The model assigns no subsystems; reactions are grouped by the KEGG pathway of their KEGG reaction, so a group may be only a fragment of its pathway. Arrows are two-way because the pipeline did not curate directions.

reaction | equation | compartment | EC | gene rule | PMID
3-Hydroxyisopentyl-CoA hydro-lyase | H2O + 3-methylbut-2-enoyl-CoA <-> 3-hydroxyisovaleryl-CoA | intracellular | 4.2.1.17 | APA12_22590 | -
(2S,3S)-3-Hydroxy-2-methylbutanoyl-CoA hydro-liase | H2O + 2-methylbut-2-enoyl-CoA <-> (2S,3S)-3-hydroxy-2-methylbutanoyl-CoA(4-) | intracellular | 4.2.1.17 | APA12_22590 | -
(S)-3-Hydroxyisobutyryl-CoA hydro-lyase | H2O + methacrylyl-CoA <-> (S)-3-hydroxyisobutyryl-CoA | intracellular | 4.2.1.17 | APA12_22590 | -
L-Alanine:3-oxopropanoate aminotransferase | L-alanine zwitterion + (S)-methylmalonate semialdehyde <-> (S)-3-aminoisobutyric acid zwitterion + pyruvate | intracellular | 2.6.1.18 | APA12_21580 | -
L-Isoleucine:oxygen oxidoreductase (deaminating) | H2O + L-isoleucine zwitterion + dioxygen <-> NH4(+) + hydrogen peroxide + (S)-3-methyl-2-oxovalerate | intracellular | 1.4.3.2 | APA12_19460 or APA12_21420 | -
L-Isoleucine:2-oxoglutarate aminotransferase | 2-oxoglutarate + L-isoleucine zwitterion <-> (S)-3-methyl-2-oxovalerate + L-glutamate | intracellular | 2.6.1.42, 2.6.1.67 | APA12_19460 or APA12_21420 | -
R07603 | 2 H(+) + (S)-3-methyl-2-oxovalerate + Thiamine diphosphate <-> CO(2) + 2-Methyl-1-hydroxybutyl-TPP | intracellular | 1.2.4.4 | APA12_07680 or APA12_12150 | -
R07604 | H(+) + [Dihydrolipoyllysine-residue (2-methylpropanoyl)transferase] S-(2-methylbutanoyl)dihydrolipoyllysine + Thiamine diphosphate <-> 2-Methyl-1-hydroxybutyl-TPP + Enzyme N6-(lipoyl)lysine | intracellular | 1.2.4.4 | APA12_07680 or APA12_12150 | -
enzyme N6-(dihydrolipoyl)lysine:NAD+ oxidoreductase | H(+) + NADH(2-) + Enzyme N6-(lipoyl)lysine <-> dihydrolipoylprotein + NAD(+) | intracellular | 1.8.1.4 | APA12_07680 or APA12_12150 or APA12_07660 or APA12_07670 or APA12_05940 or APA12_05950 or APA12_05960 or APA12_12160 or APA12_12170 or APA12_12180 | -
(S)-2-methylbutanoyl-CoA:enzyme N6-(dihydrolipoyl)lysine S-(2-methylbutanoyl)transferase | dihydrolipoylprotein + 2-methylbutanoyl-CoA <-> CoA + [Dihydrolipoyllysine-residue (2-methylpropanoyl)transferase] S-(2-methylbutanoyl)dihydrolipoyllysine | intracellular | 2.3.1.168 | APA12_07680 or APA12_12150 | -
(S)-Methylmalonate semialdehyde:NAD+ oxidoreductase (CoA-propanoylating) | CoA + NAD(+) + (S)-methylmalonate semialdehyde <-> NADH(2-) + CO(2) + propionyl-CoA(4-) | intracellular | 1.2.1.27 | APA12_13920 | -
L-leucine:NAD+ oxidoreductase (deaminating) | H(+) + NADH(2-) + NH4(+) + 4-methyl-2-oxopentanoate <-> L-leucine zwitterion + H2O + NAD(+) | intracellular | 1.4.1.9 | APA12_19460 or APA12_21420 | -
L-Leucine:2-oxoglutarate aminotransferase | 4-methyl-2-oxopentanoate + L-glutamate <-> L-leucine zwitterion + 2-oxoglutarate | intracellular | 2.6.1.42, 2.6.1.6, 2.6.1.67 | APA12_19460 or APA12_21420 | -
L-Valine:2-oxoglutarate aminotransferase | 3-methyl-2-oxobutanoate + L-glutamate <-> L-valine zwitterion + 2-oxoglutarate | intracellular | 2.6.1.42, 2.6.1.6 | APA12_19460 or APA12_21420 | -
L-Valine:NAD+ oxidoreductase(deaminating) | H(+) + NADH(2-) + NH4(+) + 3-methyl-2-oxobutanoate <-> L-valine zwitterion + H2O + NAD(+) | intracellular | 1.4.1.23, 1.4.1.9 | APA12_19460 or APA12_21420 | -

Subsystem: Valine, leucine and isoleucine degradation